constrainedNodule (diCenzo-Lab/011_2023_Soybean_FBA): Reactions with no subsystem (part 3 of 10)
Organism: an organism or community that the file does not name
1435 reactions and 5273 genes.

263. Leave_R_ASPARAGINE--TRNA-LIGASE-RXN_c
   Leave_ASN-tRNAs + Leave_ASN + Leave_ATP + Leave_PROTON => Leave_AMP + Leave_Charged-ASN-tRNAs + Leave_PPI  (cytosol)
   Genes: Leave_GN7V-44784 or Leave_GN7V-46430 or Leave_GN7V-50064 or Leave_GN7V-50844 or Leave_GN7V-53892 or Leave_GN7V-56730 or Leave_GN7V-60809

264. Leave_R_ASPARTATE--TRNA-LIGASE-RXN_c
   Leave_ASP-tRNAs + Leave_ATP + Leave_L-ASPARTATE + Leave_PROTON => Leave_AMP + Leave_Charged-ASP-tRNAs + Leave_PPI  (cytosol)
   Genes: Leave_GN7V-41292 or Leave_GN7V-41484 or Leave_GN7V-45004 or Leave_GN7V-53358

265. Leave_R_DCMP-DEAMINASE-RXN_c
   Leave_DCMP + Leave_PROTON + Leave_WATER => Leave_AMMONIUM + Leave_DUMP  (cytosol)
   Genes: Leave_GN7V-48991 or Leave_GN7V-53292

266. Leave_R_FADSYN-RXN_c
   Leave_ATP + Leave_FMN + Leave_PROTON => Leave_FAD + Leave_PPI  (cytosol)
   Genes: Leave_GN7V-49475 or Leave_GN7V-59117 or Leave_GN7V-61020 or Leave_GN7V-62896

267. Leave_R_GLUTDECARBOX-RXN_c
   Leave_GLT + Leave_PROTON => Leave_4-AMINO-BUTYRATE + Leave_CARBON-DIOXIDE  (cytosol)
   Genes: Leave_GN7V-47392 or Leave_GN7V-49994 or Leave_GN7V-51444 or Leave_GN7V-55649 or Leave_GN7V-57198 or Leave_GN7V-57590 or Leave_GN7V-59891 or Leave_GN7V-60531 or Leave_GN7V-62013 or Leave_GN7V-63409

268. Leave_R_GLYCINE--TRNA-LIGASE-RXN_c
   Leave_ATP + Leave_GLY-tRNAs + Leave_GLY + Leave_PROTON => Leave_AMP + Leave_Charged-GLY-tRNAs + Leave_PPI  (cytosol)
   Genes: Leave_GN7V-50397 or Leave_GN7V-50708 or Leave_GN7V-51187 or Leave_GN7V-58389 or Leave_GN7V-62933

269. Leave_R_HISTIDINE--TRNA-LIGASE-RXN_c
   Leave_ATP + Leave_HIS-tRNAs + Leave_HIS + Leave_PROTON => Leave_AMP + Leave_Charged-HIS-tRNAs + Leave_PPI  (cytosol)
   Genes: Leave_GN7V-66765 or Leave_GN7V-43783 or Leave_GN7V-44759 or Leave_GN7V-53710 or Leave_GN7V-60252

270. Leave_R_HYDROXYPYRUVATE-REDUCTASE-RXN-NADP_c
   Leave_NADPH + Leave_OH-PYR + Leave_PROTON => Leave_GLYCERATE + Leave_NADP  (cytosol)
   Genes: Leave_GN7V-64068 or Leave_GN7V-45054 or Leave_GN7V-56462 or Leave_GN7V-64381 or Leave_GN7V-60593 or Leave_GN7V-42099 or Leave_GN7V-52671 or Leave_GN7V-41339 or Leave_GN7V-46541 or Leave_GN7V-60785 or Leave_GN7V-42787 or Leave_GN7V-65787 or Leave_GN7V-66173

271. Leave_R_L-XYLULOSE-REDUCTASE-RXN_c
   Leave_NADP + Leave_XYLITOL <=> Leave_L-XYLULOSE + Leave_NADPH + Leave_PROTON  (cytosol)

272. Leave_R_L-ARABINITOL-4-DEHYDROGENASE-RXN_c
   Leave_L-ARABITOL + Leave_NAD <=> Leave_L-XYLULOSE + Leave_NADH + Leave_PROTON  (cytosol)

273. Leave_R_MALATE-DEH-RXN_c
   Leave_MAL + Leave_NAD <=> Leave_NADH + Leave_OXALACETIC_ACID + Leave_PROTON  (cytosol)
   Genes: Leave_GN7V-64411 or Leave_GN7V-63744 or Leave_GN7V-62670 or Leave_GN7V-61234 or Leave_GN7V-60222 or Leave_GN7V-58493 or Leave_GN7V-55246 or Leave_GN7V-52413 or Leave_GN7V-51674 or Leave_GN7V-43584 or Leave_GN7V-43515 or Leave_GN7V-41749 or Leave_GN7V-41749 or Leave_GN7V-43515 or Leave_GN7V-43584 or Leave_GN7V-51674 or Leave_GN7V-52413 or Leave_GN7V-55246 or Leave_GN7V-58493 or Leave_GN7V-60222 or Leave_GN7V-61234 or Leave_GN7V-62670 or Leave_GN7V-63744 or Leave_GN7V-64411

274. Leave_R_PYRROLINECARBREDUCT-RXN-NAD_c
   Leave_L-DELTA1-PYRROLINE_5-CARBOXYLATE + Leave_NADH + 2 Leave_PROTON => Leave_NAD + Leave_PRO  (cytosol)
   Genes: Leave_GN7V-47126 or Leave_GN7V-56268

275. Leave_R_IMP-DEHYDROG-RXN_c
   Leave_IMP + Leave_NAD + Leave_WATER => Leave_NADH + Leave_PROTON + Leave_XANTHOSINE-5-PHOSPHATE  (cytosol)
   Genes: Leave_GN7V-49813 or Leave_GN7V-59130

276. Leave_R_RXN-12754_c
   Leave_NADH + Leave_WATER => Leave_CPD0-2472  (cytosol)

277. Leave_R_RXN-12752_c
   Leave_CPD0-2472 <=> Leave_CPD-653  (cytosol)
   Genes: Leave_GN7V-51722 or Leave_GN7V-65459

278. Leave_R_4.2.1.93-RXN_c
   Leave_ATP + Leave_CPD-653 => Leave_ADP + Leave_NADH + Leave_PROTON + Leave_Pi  (cytosol)
   Genes: Leave_GN7V-65869 or Leave_GN7V-65879

279. Leave_R_RXN-13193-NAD_c
   Leave_CPD1F-130 + 2 Leave_NADH + 2 Leave_OXYGEN-MOLECULE + 2 Leave_PROTON => Leave_CPD1F-133 + 2 Leave_NAD + 2 Leave_WATER  (cytosol)
   Genes: Leave_GN7V-65084 or Leave_GN7V-65254 or Leave_GN7V-64166 or Leave_GN7V-55112 or Leave_GN7V-52835 or Leave_GN7V-40637 or Leave_GN7V-42136 or Leave_GN7V-52084 or Leave_GN7V-52462 or Leave_GN7V-55376 or Leave_GN7V-55781 or Leave_GN7V-59812 or Leave_GN7V-62904

280. Leave_R_RXN-13185_c
   2 Leave_ASCORBATE + Leave_CPD1F-133 + 2 Leave_PROTON => Leave_CPD1F-130 + 2 Leave_L-DEHYDRO-ASCORBATE + 2 Leave_WATER  (cytosol)
   Genes: Leave_GN7V-65985 or Leave_GN7V-66458 or Leave_GN7V-49579 or Leave_GN7V-62943

281. Leave_R_RXN-13193-NADP_c
   Leave_CPD1F-130 + 2 Leave_NADPH + 2 Leave_OXYGEN-MOLECULE + 2 Leave_PROTON => Leave_CPD1F-133 + 2 Leave_NADP + 2 Leave_WATER  (cytosol)
   Genes: Leave_GN7V-65084 or Leave_GN7V-65254 or Leave_GN7V-64166 or Leave_GN7V-55112 or Leave_GN7V-52835 or Leave_GN7V-40637 or Leave_GN7V-42136 or Leave_GN7V-52084 or Leave_GN7V-52462 or Leave_GN7V-55376 or Leave_GN7V-55781 or Leave_GN7V-59812 or Leave_GN7V-62904

282. Leave_R_MALIC-NADP-RXN_c
   Leave_MAL + Leave_NADP => Leave_CARBON-DIOXIDE + Leave_NADPH + Leave_PYRUVATE  (cytosol)
   Genes: Leave_GN7V-66052 or Leave_GN7V-42245 or Leave_GN7V-44256 or Leave_GN7V-51054 or Leave_GN7V-52713 or Leave_GN7V-53121 or Leave_GN7V-54579 or Leave_GN7V-54855 or Leave_GN7V-56733 or Leave_GN7V-57208 or Leave_GN7V-57420 or Leave_GN7V-58296 or Leave_GN7V-62030 or Leave_GN7V-63610

283. Leave_R_MANNOSE-6-PHOSPHATE-6-REDUCTASE-RXN_c
   Leave_MANNOSE-6P + Leave_NADPH + Leave_PROTON => Leave_MANNITOL-1P + Leave_NADP  (cytosol)
   Genes: Leave_GN7V-40862

284. Leave_R_MANNITOL-1-PHOSPHATASE-RXN_c
   Leave_MANNITOL-1P + Leave_WATER => Leave_MANNITOL + Leave_Pi  (cytosol)

285. Leave_R_MANNPGUANYLTRANGDP-RXN_c
   Leave_GDP-MANNOSE + Leave_Pi => Leave_GDP + Leave_MANNOSE-1P + Leave_PROTON  (cytosol)
   Genes: Leave_GN7V-64368 or Leave_GN7V-42813 or Leave_GN7V-51872 or Leave_GN7V-60188 or Leave_GN7V-53871 or Leave_GN7V-53190

286. Leave_R_RXN4FS-12_c
   Leave_GDP-L-GALACTOSE + Leave_MANNOSE-1P => Leave_CPDQT-4 + Leave_GDP-MANNOSE  (cytosol)
   Genes: Leave_GN7V-42813 or Leave_GN7V-60188 or Leave_GN7V-53871 or Leave_GN7V-53190

287. Leave_R_RXNQT-4142_c
   Leave_CPDQT-4 + Leave_WATER => Leave_L-Galactopyranose + Leave_Pi  (cytosol)
   Genes: Leave_GN7V-62723 or Leave_GN7V-47104 or Leave_GN7V-55181 or Leave_GN7V-60803 or Leave_GN7V-41122

288. Leave_R_RXN-1884_c
   Leave_L-Galactopyranose + Leave_NAD => Leave_CPD-330 + Leave_NADH + Leave_PROTON  (cytosol)
   Genes: Leave_GN7V-55812 or Leave_GN7V-60351

289. Leave_R_RXN-7978-NAD_c
   Leave_CPD1F-130 + Leave_NADH + Leave_OXYGEN-MOLECULE + Leave_PROTON => Leave_CPD1F-131 + Leave_NAD + Leave_WATER  (cytosol)
   Genes: Leave_GN7V-65084 or Leave_GN7V-65254 or Leave_GN7V-40637 or Leave_GN7V-42136 or Leave_GN7V-52084 or Leave_GN7V-52462 or Leave_GN7V-52835 or Leave_GN7V-55112 or Leave_GN7V-55376 or Leave_GN7V-55781 or Leave_GN7V-59812 or Leave_GN7V-62904 or Leave_GN7V-64166

290. Leave_R_RXN-7979-NADP_c
   Leave_CPD1F-131 + Leave_NADPH + Leave_OXYGEN-MOLECULE + Leave_PROTON => Leave_CPD1F-133 + Leave_NADP + Leave_WATER  (cytosol)
   Genes: Leave_GN7V-65084 or Leave_GN7V-65254 or Leave_GN7V-40637 or Leave_GN7V-42136 or Leave_GN7V-52084 or Leave_GN7V-52462 or Leave_GN7V-52835 or Leave_GN7V-55112 or Leave_GN7V-55376 or Leave_GN7V-55781 or Leave_GN7V-59812 or Leave_GN7V-62904 or Leave_GN7V-64166

291. Leave_R_METHYLENETHFDEHYDROG-NADP-RXN_c
   Leave_METHYLENE-THF + Leave_NADP => Leave_5-10-METHENYL-THF + Leave_NADPH  (cytosol)
   Genes: Leave_GN7V-54231 or Leave_GN7V-63140 or Leave_GN7V-48615 or Leave_GN7V-54620 or Leave_GN7V-60292 or Leave_GN7V-53465 or Leave_GN7V-47234 or Leave_GN7V-53150

292. Leave_R_METHENYLTHFCYCLOHYDRO-RXN_c
   Leave_5-10-METHENYL-THF + Leave_WATER => Leave_10-FORMYL-THF + Leave_PROTON  (cytosol)
   Genes: Leave_GN7V-63140 or Leave_GN7V-60292 or Leave_GN7V-54620 or Leave_GN7V-54231 or Leave_GN7V-53465 or Leave_GN7V-53150 or Leave_GN7V-48615 or Leave_GN7V-47234 or Leave_GN7V-47234 or Leave_GN7V-48615 or Leave_GN7V-53150 or Leave_GN7V-53465 or Leave_GN7V-54231 or Leave_GN7V-54620 or Leave_GN7V-60292 or Leave_GN7V-63140

293. Leave_R_ISOLEUCINE--TRNA-LIGASE-RXN_c
   Leave_ATP + Leave_ILE-tRNAs + Leave_ILE + Leave_PROTON => Leave_AMP + Leave_Charged-ILE-tRNAs + Leave_PPI  (cytosol)
   Genes: Leave_GN7V-48913 or Leave_GN7V-49916 or Leave_GN7V-58753

294. Leave_R_LEUCINE--TRNA-LIGASE-RXN_c
   Leave_ATP + Leave_LEU-tRNAs + Leave_LEU + Leave_PROTON => Leave_AMP + Leave_Charged-LEU-tRNAs + Leave_PPI  (cytosol)
   Genes: Leave_GN7V-41877 or Leave_GN7V-42788 or Leave_GN7V-50485 or Leave_GN7V-62679

295. Leave_R_LYSINE--TRNA-LIGASE-RXN_c
   Leave_ATP + Leave_LYS-tRNAs + Leave_LYS + Leave_PROTON => Leave_AMP + Leave_Charged-LYS-tRNAs + Leave_PPI  (cytosol)
   Genes: Leave_GN7V-65711 or Leave_GN7V-42798 or Leave_GN7V-48695 or Leave_GN7V-49581 or Leave_GN7V-52649 or Leave_GN7V-54343 or Leave_GN7V-57604

296. Leave_R_METHIONINE--TRNA-LIGASE-RXN_c
   Leave_ATP + Leave_MET-tRNAs + Leave_MET + Leave_PROTON => Leave_AMP + Leave_Charged-MET-tRNAs + Leave_PPI  (cytosol)
   Genes: Leave_GN7V-44635 or Leave_GN7V-55823 or Leave_GN7V-43044 or Leave_GN7V-55328 or Leave_GN7V-57675 or Leave_GN7V-61768 or Leave_GN7V-63746

297. Leave_R_N-CARBAMOYLPUTRESCINE-AMIDASE-RXN_c
   Leave_CPD-597 + 2 Leave_PROTON + Leave_WATER => Leave_AMMONIUM + Leave_CARBON-DIOXIDE + Leave_PUTRESCINE  (cytosol)
   Genes: Leave_GN7V-55919 or Leave_GN7V-60749 or Leave_GN7V-63735

298. Leave_R_SPERMIDINESYN-RXN_c
   Leave_PUTRESCINE + Leave_S-ADENOSYLMETHIONINAMINE => Leave_5-METHYLTHIOADENOSINE + Leave_PROTON + Leave_SPERMIDINE  (cytosol)
   Genes: Leave_GN7V-65308 or Leave_GN7V-65683 or Leave_GN7V-41413 or Leave_GN7V-42307 or Leave_GN7V-42559 or Leave_GN7V-44195 or Leave_GN7V-48090 or Leave_GN7V-48134 or Leave_GN7V-49302 or Leave_GN7V-51363 or Leave_GN7V-52730 or Leave_GN7V-53492 or Leave_GN7V-56283 or Leave_GN7V-57492 or Leave_GN7V-58551 or Leave_GN7V-62656

299. Leave_R_METHYLTHIOADENOSINE-NUCLEOSIDASE-RXN_c
   Leave_5-METHYLTHIOADENOSINE + Leave_WATER => Leave_ADENINE + Leave_CPD-560  (cytosol)
   Genes: Leave_GN7V-64960 or Leave_GN7V-67102 or Leave_GN7V-67172 or Leave_GN7V-67238 or Leave_GN7V-53658 or Leave_GN7V-59527 or Leave_GN7V-60132 or Leave_GN7V-60220

300. Leave_R_ADENPRIBOSYLTRAN-RXN_c
   Leave_ADENINE + Leave_PRPP => Leave_AMP + Leave_PPI  (cytosol)
   Genes: Leave_GN7V-58410 or Leave_GN7V-58369 or Leave_GN7V-57701 or Leave_GN7V-63208 or Leave_GN7V-44091 or Leave_GN7V-61966 or Leave_GN7V-46845 or Leave_GN7V-60599 or Leave_GN7V-59032 or Leave_GN7V-59403 or Leave_GN7V-41294 or Leave_GN7V-65785 or Leave_GN7V-65867 or Leave_GN7V-67018

301. Leave_R_5-METHYLTHIORIBOSE-KINASE-RXN_c
   Leave_ATP + Leave_CPD-560 => Leave_ADP + Leave_CPD-444 + Leave_PROTON  (cytosol)
   Genes: Leave_GN7V-45356 or Leave_GN7V-53703 or Leave_GN7V-55632

302. Leave_R_5.3.1.23-RXN_c
   Leave_CPD-444 => Leave_CPD-1063  (cytosol)
   Genes: Leave_GN7V-53707 or Leave_GN7V-54491

303. Leave_R_R145-RXN_c
   Leave_CPD-1063 => Leave_CPD-8999 + Leave_WATER  (cytosol)
   Genes: Leave_GN7V-63574 or Leave_GN7V-47253 or Leave_GN7V-59159 or Leave_GN7V-65325 or Leave_GN7V-67186

304. Leave_R_ACONITATEDEHYDR-RXN_c
   Leave_CIT <=> Leave_CIS-ACONITATE + Leave_WATER  (cytosol)
   Genes: Leave_GN7V-65505 or Leave_GN7V-65581 or Leave_GN7V-66543 or Leave_GN7V-66916 or Leave_GN7V-42623 or Leave_GN7V-46281 or Leave_GN7V-52038 or Leave_GN7V-54208 or Leave_GN7V-55513 or Leave_GN7V-56050 or Leave_GN7V-56776 or Leave_GN7V-58050 or Leave_GN7V-58920 or Leave_GN7V-60027

305. Leave_R_ACONITATEHYDR-RXN_c
   Leave_CIS-ACONITATE + Leave_WATER => Leave_THREO-DS-ISO-CITRATE  (cytosol)
   Genes: Leave_GN7V-52038 or Leave_GN7V-58050 or Leave_GN7V-56776 or Leave_GN7V-60027 or Leave_GN7V-42623 or Leave_GN7V-55513 or Leave_GN7V-65505 or Leave_GN7V-65581 or Leave_GN7V-66543 or Leave_GN7V-66916 or Leave_GN7V-46281 or Leave_GN7V-54208 or Leave_GN7V-56050 or Leave_GN7V-58920

306. Leave_R_ADENOSINETRIPHOSPHATASE-RXN_c
   Leave_ATP + Leave_WATER => Leave_ADP + Leave_PROTON + Leave_Pi  (cytosol)
   Genes: Leave_GN7V-45860 or Leave_GN7V-61299 or Leave_GN7V-61016 or Leave_GN7V-63180 or Leave_GN7V-52429 or Leave_GN7V-46257 or Leave_GN7V-52329 or Leave_GN7V-58342 or Leave_GN7V-52261 or Leave_GN7V-42350 or Leave_GN7V-45486 or Leave_GN7V-51358 or Leave_GN7V-56381 or Leave_GN7V-57134 or Leave_GN7V-62373 or Leave_GN7V-49600 or Leave_GN7V-43097 or Leave_GN7V-42922 or Leave_GN7V-48795 or Leave_GN7V-60264 or Leave_GN7V-41991 or Leave_GN7V-47803 or Leave_GN7V-41442 or Leave_GN7V-41549 or Leave_GN7V-41083 or Leave_GN7V-53186 or Leave_GN7V-53711 or Leave_GN7V-64616 or Leave_GN7V-64672 or Leave_GN7V-64808 or Leave_GN7V-65162 or Leave_GN7V-65203 or Leave_GN7V-65364 or Leave_GN7V-65432 or Leave_GN7V-65498 or Leave_GN7V-65579 or Leave_GN7V-65852 or Leave_GN7V-66317 or Leave_GN7V-66394 or Leave_GN7V-66500 or Leave_GN7V-66549 or Leave_GN7V-66731 or Leave_GN7V-66785 or Leave_GN7V-66837 or Leave_GN7V-66942 or Leave_GN7V-66952 or Leave_GN7V-66965 or Leave_GN7V-67129 or Leave_GN7V-67203 or Leave_GN7V-67288 or Leave_GN7V-46515

307. Leave_R_P-PANTOCYSDECARB-RXN_c
   Leave_PROTON + Leave_R-4-PHOSPHOPANTOTHENOYL-L-CYSTEINE => Leave_CARBON-DIOXIDE + Leave_PANTETHEINE-P  (cytosol)
   Genes: Leave_GN7V-49661 or Leave_GN7V-49902 or Leave_GN7V-51495 or Leave_GN7V-52287 or Leave_GN7V-53775 or Leave_GN7V-54281 or Leave_GN7V-57339 or Leave_GN7V-58019 or Leave_GN7V-63122

308. Leave_R_PANTEPADENYLYLTRAN-RXN_c
   Leave_ATP + Leave_PANTETHEINE-P + Leave_PROTON => Leave_DEPHOSPHO-COA + Leave_PPI  (cytosol)
   Genes: Leave_GN7V-40612 or Leave_GN7V-48889

309. Leave_R_DEPHOSPHOCOAKIN-RXN_c
   Leave_ATP + Leave_DEPHOSPHO-COA => Leave_ADP + Leave_CO-A + Leave_PROTON  (cytosol)
   Genes: Leave_GN7V-64202 or Leave_GN7V-46465 or Leave_GN7V-59842

310. Leave_R_RXN-12359_c
   Leave_ATP + Leave_CO-A + Leave_MALONATE => Leave_AMP + Leave_MALONYL-COA + Leave_PPI  (cytosol)

311. Leave_R_RXN-4703_c
   Leave_CPD-4563 + Leave_MALONYL-COA => Leave_CO-A + Leave_CPD-4564  (cytosol)
   Genes: Leave_GN7V-64511 or Leave_GN7V-52132 or Leave_GN7V-45443 or Leave_GN7V-57374 or Leave_GN7V-50962 or Leave_GN7V-50766 or Leave_GN7V-62573 or Leave_GN7V-56563 or Leave_GN7V-50484 or Leave_GN7V-55367 or Leave_GN7V-42965 or Leave_GN7V-41986 or Leave_GN7V-60524 or Leave_GN7V-59261

312. Leave_R_RXN-2621_c
   Leave_CAFFEOYLSHIKIMATE + Leave_CO-A => Leave_CAFFEOYL-COA + Leave_SHIKIMATE  (cytosol)
   Genes: Leave_GN7V-50252 or Leave_GN7V-49506 or Leave_GN7V-42143 or Leave_GN7V-65689 or Leave_GN7V-67106

313. Leave_R_RXN-9673_c
   Leave_ATP + Leave_CO-A + Leave_LINOLEIC_ACID => Leave_AMP + Leave_CPD-18 + Leave_PPI  (cytosol)
   Genes: Leave_GN7V-51331 or Leave_GN7V-48028 or Leave_GN7V-52688 or Leave_GN7V-58343 or Leave_GN7V-57995 or Leave_GN7V-45792 or Leave_GN7V-61015 or Leave_GN7V-61007 or Leave_GN7V-63308 or Leave_GN7V-45248 or Leave_GN7V-40555 or Leave_GN7V-62471 or Leave_GN7V-57004 or Leave_GN7V-61622 or Leave_GN7V-43315 or Leave_GN7V-61192 or Leave_GN7V-48963 or Leave_GN7V-54956 or Leave_GN7V-54676 or Leave_GN7V-60843 or Leave_GN7V-47917 or Leave_GN7V-52733 or Leave_GN7V-46633 or Leave_GN7V-44901 or Leave_GN7V-61534 or Leave_GN7V-40702 or Leave_GN7V-64806

314. Leave_R_LINOLEOYL-RXN_c
   Leave_CPD-18 + Leave_WATER => Leave_CO-A + Leave_LINOLEIC_ACID + Leave_PROTON  (cytosol)
   Genes: Leave_GN7V-55786 or Leave_GN7V-44109

315. Leave_R_Stearate_ACT_c
   Leave_ATP + Leave_CO-A + Leave_STEARIC_ACID => Leave_AMP + Leave_PPI + Leave_STEAROYL-COA  (cytosol)

316. Leave_R_PHENYLALANINE--TRNA-LIGASE-RXN_c
   Leave_ATP + Leave_PHE-tRNAs + Leave_PHE + Leave_PROTON => Leave_AMP + Leave_Charged-PHE-tRNAs + Leave_PPI  (cytosol)
   Genes: Leave_GN7V-44048 or Leave_GN7V-49842 or Leave_GN7V-52330 or Leave_GN7V-53020 or Leave_GN7V-53098 or Leave_GN7V-53805 or Leave_GN7V-60526 or Leave_GN7V-61170 or Leave_GN7V-63865

317. Leave_R_PROLINE--TRNA-LIGASE-RXN_c
   Leave_ATP + Leave_PRO-tRNAs + Leave_PROTON + Leave_PRO => Leave_AMP + Leave_Charged-PRO-tRNAs + Leave_PPI  (cytosol)
   Genes: Leave_GN7V-65681 or Leave_GN7V-66667 or Leave_GN7V-66917 or Leave_GN7V-40866 or Leave_GN7V-42689 or Leave_GN7V-48222 or Leave_GN7V-48878 or Leave_GN7V-62121

318. Leave_R_PROLINE-MULTI_c
   Leave_ATP + Leave_GLT + Leave_NADPH + Leave_PROTON => Leave_ADP + Leave_L-GLUTAMATE_GAMMA-SEMIALDEHYDE + Leave_NADP + Leave_Pi  (cytosol)

319. Leave_R_SPONTPRO-RXN_c
   Leave_L-DELTA1-PYRROLINE_5-CARBOXYLATE + Leave_PROTON + Leave_WATER <=> Leave_L-GLUTAMATE_GAMMA-SEMIALDEHYDE  (cytosol)

320. Leave_R_RXN-6382-NADP_c
   Leave_CPD-6082 + Leave_NADP + Leave_WATER => Leave_B-ALANINE + Leave_NADPH + 2 Leave_PROTON  (cytosol)

321. Leave_R_PYRROLINECARBREDUCT-RXN-NADP_c
   Leave_L-DELTA1-PYRROLINE_5-CARBOXYLATE + Leave_NADPH + 2 Leave_PROTON => Leave_NADP + Leave_PRO  (cytosol)
   Genes: Leave_GN7V-47126 or Leave_GN7V-56268

322. Leave_R_RXN-8772_c
   Leave_L-ARABINOSE + Leave_NADPH + Leave_PROTON <=> Leave_L-ARABITOL + Leave_NADP  (cytosol)

323. Leave_R_RXN-8773_c
   Leave_NADP + Leave_XYLITOL <=> Leave_D-Xylopyranose + Leave_NADPH + Leave_PROTON  (cytosol)

324. Leave_R_RIBOFLAVINSYNREDUC-RXN_c
   Leave_CPD-602 + Leave_NADPH + Leave_PROTON => Leave_CPD-1086 + Leave_NADP  (cytosol)
   Genes: Leave_GN7V-58097 or Leave_GN7V-55881

325. Leave_R_RIBOPHOSPHAT-RXN_c
   Leave_CPD-1086 + Leave_WATER => Leave_AMINO-RIBOSYLAMINO-1H-3H-PYR-DIONE + Leave_Pi  (cytosol)

326. Leave_R_LUMAZINESYN-RXN_c
   Leave_AMINO-RIBOSYLAMINO-1H-3H-PYR-DIONE + Leave_DIHYDROXY-BUTANONE-P => Leave_DIMETHYL-D-RIBITYL-LUMAZINE + Leave_PROTON + Leave_Pi + 2 Leave_WATER  (cytosol)
   Genes: Leave_GN7V-53471

327. Leave_R_RIBOFLAVIN-SYN-RXN_c
   2 Leave_DIMETHYL-D-RIBITYL-LUMAZINE + Leave_PROTON => Leave_AMINO-RIBOSYLAMINO-1H-3H-PYR-DIONE + Leave_RIBOFLAVIN  (cytosol)
   Genes: Leave_GN7V-47520

328. Leave_R_RIBOFLAVINKIN-RXN_c
   Leave_ATP + Leave_RIBOFLAVIN => Leave_ADP + Leave_FMN + Leave_PROTON  (cytosol)
   Genes: Leave_GN7V-66200 or Leave_GN7V-43474 or Leave_GN7V-48160 or Leave_GN7V-49717 or Leave_GN7V-52331

329. Leave_R_RIBOFLAVINSYNDEAM-RXN_c
   Leave_DIAMINO-OH-PHOSPHORIBOSYLAMINO-PYR + Leave_PROTON + Leave_WATER => Leave_AMMONIUM + Leave_CPD-602  (cytosol)
   Genes: Leave_GN7V-53103 or Leave_GN7V-55057

330. Leave_R_RXN-1101_c
   Leave_NADPH + Leave_P-COUMAROYL-COA + Leave_PROTON => Leave_CO-A + Leave_COUMARALDEHYDE + Leave_NADP  (cytosol)

331. Leave_R_RXN-1102_c
   Leave_COUMARALDEHYDE + Leave_NADPH + Leave_PROTON => Leave_COUMARYL-ALCOHOL + Leave_NADP  (cytosol)

332. Leave_R_RXN0-3962_c
   Leave_ACETALD + Leave_NADP + Leave_WATER => Leave_ACET + Leave_NADPH + 2 Leave_PROTON  (cytosol)

333. Leave_R_RXN-1103_c
   Leave_COUMARATE + Leave_NADPH + Leave_OXYGEN-MOLECULE + Leave_PROTON => Leave_CPD-676 + Leave_NADP + Leave_WATER  (cytosol)

334. Leave_R_RXN-1104_c
   Leave_CPD-676 + Leave_S-ADENOSYLMETHIONINE => Leave_ADENOSYL-HOMO-CYS + Leave_FERULIC-ACID + Leave_PROTON  (cytosol)
   Genes: Leave_GN7V-52298 or Leave_GN7V-57677 or Leave_GN7V-51392 or Leave_GN7V-49472 or Leave_GN7V-59056 or Leave_GN7V-61268 or Leave_GN7V-49149 or Leave_GN7V-52711 or Leave_GN7V-47516 or Leave_GN7V-62489 or Leave_GN7V-63765 or Leave_GN7V-61761 or Leave_GN7V-49716 or Leave_GN7V-60969 or Leave_GN7V-56670

335. Leave_R_RXN-1125_c
   Leave_NADPH + Leave_PROTON + Leave_SINAPALDEHYDE => Leave_NADP + Leave_SINAPYL-ALCOHOL  (cytosol)

336. Leave_R_RXN-1142_c
   Leave_CONIFERYL-ALDEHYDE + Leave_NADPH + Leave_OXYGEN-MOLECULE + Leave_PROTON => Leave_5-HYDROXY-CONIFERALDEHYDE + Leave_NADP + Leave_WATER  (cytosol)
   Genes: Leave_GN7V-58822 or Leave_GN7V-50977 or Leave_GN7V-59826 or Leave_GN7V-62059 or Leave_GN7V-51657 or Leave_GN7V-62403 or Leave_GN7V-55351 or Leave_GN7V-53872 or Leave_GN7V-49962 or Leave_GN7V-50513

337. Leave_R_RXN-1143_c
   Leave_5-HYDROXY-CONIFERALDEHYDE + Leave_S-ADENOSYLMETHIONINE => Leave_ADENOSYL-HOMO-CYS + Leave_PROTON + Leave_SINAPALDEHYDE  (cytosol)

338. Leave_R_RXN-11654_c
   Leave_CONIFERYL-ALDEHYDE + Leave_NADPH + Leave_PROTON => Leave_CONIFERYL-ALCOHOL + Leave_NADP  (cytosol)
   Genes: Leave_GN7V-46431 or Leave_GN7V-62970 or Leave_GN7V-55687 or Leave_GN7V-54735 or Leave_GN7V-54384 or Leave_GN7V-41932

339. Leave_R_RXN-12440_c
   Leave_ASCORBATE + Leave_HYDROGEN-PEROXIDE + Leave_PROTON => Leave_L-DEHYDRO-ASCORBATE + 2 Leave_WATER  (cytosol)
   Genes: Leave_GN7V-51371 or Leave_GN7V-66646 or Leave_GN7V-67004 or Leave_GN7V-66229 or Leave_GN7V-64993 or Leave_GN7V-57833 or Leave_GN7V-51428 or Leave_GN7V-51969 or Leave_GN7V-41889 or Leave_GN7V-53242 or Leave_GN7V-46867 or Leave_GN7V-66899 or Leave_GN7V-61834 or Leave_GN7V-41364 or Leave_GN7V-44035 or Leave_GN7V-59729 or Leave_GN7V-63811 or Leave_GN7V-56637

340. Leave_R_AGMATINE-DEIMINASE-RXN_c
   Leave_AGMATHINE + Leave_WATER => Leave_AMMONIUM + Leave_CPD-597  (cytosol)
   Genes: Leave_GN7V-49418

341. Leave_R_ALLANTOINASE-RXN_c
   Leave_S-ALLANTOIN + Leave_WATER => Leave_ALLANTOATE + Leave_PROTON  (cytosol)
   Genes: Leave_GN7V-40679 or Leave_GN7V-50323 or Leave_GN7V-51072 or Leave_GN7V-52599

342. Leave_R_ALLANTOICASE-RXN_c
   Leave_ALLANTOATE + Leave_WATER => Leave_CPD-1091 + Leave_UREA  (cytosol)

343. Leave_R_UREIDOGLYCOLATE-HYDROLASE-RXN_c
   Leave_CPD-1091 + 2 Leave_PROTON + Leave_WATER => 2 Leave_AMMONIUM + Leave_CARBON-DIOXIDE + Leave_GLYOX  (cytosol)
   Genes: Leave_GN7V-43624 or Leave_GN7V-47325 or Leave_GN7V-60603

344. Leave_UREIDOGLYCOLATE-LYASE-RXN_c
   Leave_CPD-1091 <=> Leave_GLYOX + Leave_UREA  (cytosol)

345. Leave_R_UREASE-RXN_c
   2 Leave_PROTON + Leave_UREA + Leave_WATER => 2 Leave_AMMONIUM + Leave_CARBON-DIOXIDE  (cytosol)
   Genes: Leave_GN7V-47082 or Leave_GN7V-56355 or Leave_GN7V-60414

346. TSR_ALLANTOATE
   Leave_ALLANTOATE + 0.25 Leave_ATP + 0.25 Root_ATP => 0.25 Leave_ADP + 0.25 Leave_PROTON + 0.25 Leave_Pi + 0.25 Root_ADP + Root_ALLANTOATE + 0.25 Root_PROTON + 0.25 Root_Pi  (cytosol)

347. Leave_R_RXN-15123_c
   Leave_CPD-16013 + Leave_PROTON + Leave_WATER => Leave_2-OXOBUTANOATE + Leave_AMMONIUM  (cytosol)

348. Leave_R_RXN-15127_c
   Leave_CPD-16015 + Leave_PROTON + Leave_WATER => Leave_AMMONIUM + Leave_PYRUVATE  (cytosol)
   Genes: Leave_GN7V-64685 or Leave_GN7V-65708 or Leave_GN7V-65952 or Leave_GN7V-66224

349. Leave_R_RXN-6161_c
   Leave_PROTON + Leave_PYRUVATE => Leave_ACETALD + Leave_CARBON-DIOXIDE  (cytosol)

350. Leave_R_RXN66-3_c
   Leave_ACETALD + Leave_NAD + Leave_WATER => Leave_ACET + Leave_NADH + 2 Leave_PROTON  (cytosol)
   Genes: Leave_GN7V-61820 or Leave_GN7V-52123 or Leave_GN7V-51587 or Leave_GN7V-51236 or Leave_GN7V-44597 or Leave_GN7V-60209 or Leave_GN7V-61964 or Leave_GN7V-49137 or Leave_GN7V-43049

351. Leave_R_RXN-7979-NAD_c
   Leave_CPD1F-131 + Leave_NADH + Leave_OXYGEN-MOLECULE + Leave_PROTON => Leave_CPD1F-133 + Leave_NAD + Leave_WATER  (cytosol)
   Genes: Leave_GN7V-65084 or Leave_GN7V-65254 or Leave_GN7V-40637 or Leave_GN7V-42136 or Leave_GN7V-52084 or Leave_GN7V-52462 or Leave_GN7V-52835 or Leave_GN7V-55112 or Leave_GN7V-55376 or Leave_GN7V-55781 or Leave_GN7V-59812 or Leave_GN7V-62904 or Leave_GN7V-64166

352. Leave_R_MAL-DEH-GLYOX-RXN_c
   Leave_MAL + Leave_NAD => Leave_NADH + Leave_OXALACETIC_ACID + Leave_PROTON  (cytosol)
   Genes: Leave_GN7V-51674 or Leave_GN7V-60222 or Leave_GN7V-55246

353. Leave_R_RXN-2581_c
   Leave_CPD-412 + Leave_NADPH + Leave_OXYGEN-MOLECULE + Leave_PROTON => Leave_CAFFEOYLSHIKIMATE + Leave_NADP + Leave_WATER  (cytosol)

354. Leave_R_APYRASE-RXN_c
   Leave_ATP + 2 Leave_WATER => Leave_AMP + 2 Leave_PROTON + 2 Leave_Pi  (cytosol)
   Genes: Leave_GN7V-45860 or Leave_GN7V-61299 or Leave_GN7V-61016 or Leave_GN7V-63180 or Leave_GN7V-52817 or Leave_GN7V-43746 or Leave_GN7V-52917

355. Leave_R_RXN-3521_c
   2 Leave_ASCORBATE + Leave_HYDROGEN-PEROXIDE + 2 Leave_PROTON => 2 Leave_CPD-318 + 2 Leave_WATER  (cytosol)
   Genes: Leave_GN7V-64993 or Leave_GN7V-66229 or Leave_GN7V-66646 or Leave_GN7V-66899 or Leave_GN7V-67004 or Leave_GN7V-41364 or Leave_GN7V-41889 or Leave_GN7V-44035 or Leave_GN7V-46867 or Leave_GN7V-51371 or Leave_GN7V-51428 or Leave_GN7V-51969 or Leave_GN7V-53242 or Leave_GN7V-56637 or Leave_GN7V-57833 or Leave_GN7V-59729 or Leave_GN7V-61834 or Leave_GN7V-63811

356. Leave_R_RXN-3522_c
   2 Leave_CPD-318 + Leave_NADPH => 2 Leave_ASCORBATE + Leave_NADP + Leave_PROTON  (cytosol)
   Genes: Leave_GN7V-44811 or Leave_GN7V-50498

357. Leave_R_RXN-15598_c
   Leave_ASCORBATE + Leave_IRON(III) => Leave_CPD-318 + Leave_IRON(II)  (cytosol)
   Genes: Leave_GN7V-64707 or Leave_GN7V-64928 or Leave_GN7V-65229 or Leave_GN7V-65497 or Leave_GN7V-65854 or Leave_GN7V-65857 or Leave_GN7V-66020 or Leave_GN7V-66801 or Leave_GN7V-67016 or Leave_GN7V-67167 or Leave_GN7V-67188

358. Leave_R_RXN-12541_c
   2 Leave_IRON(II) + 2 Leave_OXYGEN-MOLECULE => 2 Leave_IRON(III) + 2 Leave_SUPER-OXIDE  (cytosol)

359. Leave_R_SUPEROX-DISMUT-RXN_c
   2 Leave_PROTON + 2 Leave_SUPER-OXIDE => Leave_HYDROGEN-PEROXIDE + Leave_OXYGEN-MOLECULE  (cytosol)
   Genes: Leave_GN7V-44609 or Leave_GN7V-45494 or Leave_GN7V-46596 or Leave_GN7V-47450 or Leave_GN7V-48220 or Leave_GN7V-53680 or Leave_GN7V-56310 or Leave_GN7V-56419 or Leave_GN7V-58175 or Leave_GN7V-59212 or Leave_GN7V-60028 or Leave_GN7V-60793 or Leave_GN7V-63353

360. Leave_R_FESGSHTHIO-RXN_c
   Leave_CPD-11281 + Leave_OXYGEN-MOLECULE + Leave_WATER => Leave_GLUTATHIONE + 2 Leave_PROTON + Leave_SO3  (cytosol)
   Genes: Leave_GN7V-55258 or Leave_GN7V-50524

361. Leave_R_RXN-3541_c
   4 Leave_ASCORBATE + Leave_OXYGEN-MOLECULE + 4 Leave_PROTON => 4 Leave_CPD-318 + 2 Leave_WATER  (cytosol)
   Genes: Leave_GN7V-57447 or Leave_GN7V-64865 or Leave_GN7V-65132 or Leave_GN7V-65763 or Leave_GN7V-67081 or Leave_GN7V-41165 or Leave_GN7V-43327 or Leave_GN7V-44413 or Leave_GN7V-44943 or Leave_GN7V-46078 or Leave_GN7V-46284 or Leave_GN7V-46719 or Leave_GN7V-46888 or Leave_GN7V-47961 or Leave_GN7V-48323 or Leave_GN7V-50015 or Leave_GN7V-50126 or Leave_GN7V-50339 or Leave_GN7V-50827 or Leave_GN7V-51494 or Leave_GN7V-54886 or Leave_GN7V-56941 or Leave_GN7V-57451 or Leave_GN7V-58255 or Leave_GN7V-58366 or Leave_GN7V-58802 or Leave_GN7V-59112 or Leave_GN7V-59662 or Leave_GN7V-60330 or Leave_GN7V-61726 or Leave_GN7V-62304

362. Leave_R_DCTP-PYROPHOSPHATASE-RXN_c
   Leave_DCTP + Leave_WATER => Leave_DCMP + Leave_PPI + Leave_PROTON  (cytosol)
   Genes: Leave_GN7V-66866 or Leave_GN7V-48490 or Leave_GN7V-50999 or Leave_GN7V-53381 or Leave_GN7V-57829 or Leave_GN7V-58275 or Leave_GN7V-60236 or Leave_GN7V-61116

363. Leave_R_RXN-5481_c
   Leave_CPD-663 + Leave_NADPH + Leave_PROTON => Leave_NADP + Leave_UDP-L-RHAMNOSE  (cytosol)
   Genes: Leave_GN7V-50085 or Leave_GN7V-49040 or Leave_GN7V-63844

364. Leave_R_RXN-7401_c
   Leave_CPD-1825 + Leave_PROTON + Leave_UTP => Leave_CPD-12513 + Leave_PPI  (cytosol)
   Genes: Leave_GN7V-61156 or Leave_GN7V-58655

365. Leave_R_UDP-ARABINOSE-4-EPIMERASE-RXN_c
   Leave_CPD-12513 <=> Leave_UDP-D-XYLOSE  (cytosol)
   Genes: Leave_GN7V-51861 or Leave_GN7V-44486 or Leave_GN7V-48770 or Leave_GN7V-63619 or Leave_GN7V-53848 or Leave_GN7V-48594 or Leave_GN7V-64964

366. Leave_R_RXN-9104_c
   Leave_UDP-D-XYLOSE => Leave_PROTON + Leave_UDP + Leave_XYLAN  (cytosol)
   Genes: Leave_GN7V-45341 or Leave_GN7V-44736 or Leave_GN7V-60189 or Leave_GN7V-44189 or Leave_GN7V-56954 or Leave_GN7V-61783 or Leave_GN7V-51438 or Leave_GN7V-59602 or Leave_GN7V-50637 or Leave_GN7V-53323 or Leave_GN7V-52832 or Leave_GN7V-45176 or Leave_GN7V-44174 or Leave_GN7V-64639 or Leave_GN7V-64750 or Leave_GN7V-64851 or Leave_GN7V-65515 or Leave_GN7V-65524 or Leave_GN7V-66314 or Leave_GN7V-66429 or Leave_GN7V-66550 or Leave_GN7V-66721 or Leave_GN7V-66723 or Leave_GN7V-67063 or Leave_GN7V-47195

367. Leave_R_RXN-7978-NADP_c
   Leave_CPD1F-130 + Leave_NADPH + Leave_OXYGEN-MOLECULE + Leave_PROTON => Leave_CPD1F-131 + Leave_NADP + Leave_WATER  (cytosol)
   Genes: Leave_GN7V-65084 or Leave_GN7V-65254 or Leave_GN7V-40637 or Leave_GN7V-42136 or Leave_GN7V-52084 or Leave_GN7V-52462 or Leave_GN7V-52835 or Leave_GN7V-55112 or Leave_GN7V-55376 or Leave_GN7V-55781 or Leave_GN7V-59812 or Leave_GN7V-62904 or Leave_GN7V-64166

368. Leave_R_DUTP-PYROP-RXN_c
   Leave_DUTP + Leave_WATER => Leave_DUMP + Leave_PPI + Leave_PROTON  (cytosol)
   Genes: Leave_GN7V-45724 or Leave_GN7V-64092

369. Leave_R_RXN0-1483_c
   4 Leave_IRON(II) + Leave_OXYGEN-MOLECULE + 4 Leave_PROTON => 4 Leave_IRON(III) + 2 Leave_WATER  (cytosol)
   Genes: Leave_GN7V-41591 or Leave_GN7V-43350 or Leave_GN7V-43379 or Leave_GN7V-45771 or Leave_GN7V-49568 or Leave_GN7V-51568 or Leave_GN7V-53833 or Leave_GN7V-54857 or Leave_GN7V-55031 or Leave_GN7V-55789 or Leave_GN7V-56301 or Leave_GN7V-59599 or Leave_GN7V-63976 or Leave_GN7V-64348

370. Leave_R_F16BDEPHOS-RXN_c
   Leave_FRUCTOSE-16-DIPHOSPHATE + Leave_WATER => Leave_FRUCTOSE-6P + Leave_Pi  (cytosol)
   Genes: Leave_GN7V-43841 or Leave_GN7V-49780 or Leave_GN7V-49814 or Leave_GN7V-52888 or Leave_GN7V-54730 or Leave_GN7V-62771 or Leave_GN7V-62893 or Leave_GN7V-63361 or Leave_GN7V-63932

371. Leave_R_6PFRUCTPHOS-RXN_c
   Leave_ATP + Leave_FRUCTOSE-6P => Leave_ADP + Leave_FRUCTOSE-16-DIPHOSPHATE + Leave_PROTON  (cytosol)
   Genes: Leave_GN7V-65207 or Leave_GN7V-65792 or Leave_GN7V-66059 or Leave_GN7V-66538 or Leave_GN7V-66593 or Leave_GN7V-66703 or Leave_GN7V-42242 or Leave_GN7V-44356 or Leave_GN7V-45920 or Leave_GN7V-46025 or Leave_GN7V-46497 or Leave_GN7V-46717 or Leave_GN7V-47824 or Leave_GN7V-48632 or Leave_GN7V-50393 or Leave_GN7V-52061 or Leave_GN7V-52451 or Leave_GN7V-52576 or Leave_GN7V-52637 or Leave_GN7V-55844 or Leave_GN7V-56956 or Leave_GN7V-58595 or Leave_GN7V-62507

372. TSR_FRUCTOSE-16-DIPHOSPHATE
   0.25 Leave_ATP + Leave_FRUCTOSE-16-DIPHOSPHATE + 0.25 Root_ATP => 0.25 Leave_ADP + 0.25 Leave_PROTON + 0.25 Leave_Pi + 0.25 Root_ADP + Root_FRUCTOSE-16-DIPHOSPHATE + 0.25 Root_PROTON + 0.25 Root_Pi  (cytosol)

373. Leave_R_RXN0-300_c
   Leave_NADPH + Leave_OH-PYR + Leave_PROTON => Leave_GLYCERATE + Leave_NADP  (cytosol)
   Genes: Leave_GN7V-45870

374. Leave_R_SAMDECARB-RXN_c
   Leave_PROTON + Leave_S-ADENOSYLMETHIONINE => Leave_CARBON-DIOXIDE + Leave_S-ADENOSYLMETHIONINAMINE  (cytosol)
   Genes: Leave_GN7V-40680 or Leave_GN7V-43102 or Leave_GN7V-54396 or Leave_GN7V-55877 or Leave_GN7V-56029 or Leave_GN7V-57214 or Leave_GN7V-57909 or Leave_GN7V-61051 or Leave_GN7V-63098

375. Leave_R_SPERMINE-SYNTHASE-RXN_c
   Leave_S-ADENOSYLMETHIONINAMINE + Leave_SPERMIDINE => Leave_5-METHYLTHIOADENOSINE + Leave_PROTON + Leave_SPERMINE  (cytosol)
   Genes: Leave_GN7V-58551 or Leave_GN7V-63457 or Leave_GN7V-51158 or Leave_GN7V-59795 or Leave_GN7V-56283 or Leave_GN7V-66068

376. Leave_R_SERINE--TRNA-LIGASE-RXN_c
   Leave_ATP + Leave_PROTON + Leave_SER-tRNAs + Leave_SER => Leave_AMP + Leave_Charged-SER-tRNAs + Leave_PPI  (cytosol)
   Genes: Leave_GN7V-56926 or Leave_GN7V-44638 or Leave_GN7V-43547 or Leave_GN7V-42738

377. Leave_R_SUCROSE-SYNTHASE-RXN_c
   Leave_FRU + Leave_UDP-GLUCOSE <=> Leave_PROTON + Leave_SUCROSE + Leave_UDP  (cytosol)
   Genes: Leave_GN7V-40536 or Leave_GN7V-45788 or Leave_GN7V-52256 or Leave_GN7V-53194 or Leave_GN7V-56389 or Leave_GN7V-58245 or Leave_GN7V-60190 or Leave_GN7V-60612 or Leave_GN7V-60904

378. Leave_R_SULFATE-ADENYLYLTRANS-RXN_c
   Leave_ATP + Leave_PROTON + Leave_SULFATE => Leave_APS + Leave_PPI  (cytosol)
   Genes: Leave_GN7V-45513 or Leave_GN7V-49196 or Leave_GN7V-48687 or Leave_GN7V-45934

379. Leave_R_THI-P-SYN-RXN_c
   Leave_AMINO-HYDROXYMETHYL-METHYLPYRIMIDINE-PP + Leave_PROTON + Leave_THZ-P => Leave_PPI + Leave_THIAMINE-P  (cytosol)
   Genes: Leave_GN7V-63291 or Leave_GN7V-44814 or Leave_GN7V-65539 or Leave_GN7V-66546 or Leave_GN7V-66623

380. Leave_R_RXNQT-4191_c
   Leave_THIAMINE-P + Leave_WATER => Leave_Pi + Leave_THIAMINE  (cytosol)

381. Leave_R_RXNQT-4141_c
   Leave_GDP-L-GALACTOSE + Leave_Pi => Leave_CPDQT-4 + Leave_GDP + Leave_PROTON  (cytosol)
   Genes: Leave_GN7V-42813 or Leave_GN7V-53190 or Leave_GN7V-53871 or Leave_GN7V-60188

382. Leave_R_THIOREDOXIN-REDUCT-NADPH-RXN_c
   Leave_NADPH + Leave_Ox-Thioredoxin + Leave_PROTON => Leave_NADP + Leave_Red-Thioredoxin  (cytosol)
   Genes: Leave_GN7V-64635 or Leave_GN7V-64636 or Leave_GN7V-64666 or Leave_GN7V-64676 or Leave_GN7V-64686 or Leave_GN7V-64719 or Leave_GN7V-64796 or Leave_GN7V-64841 or Leave_GN7V-64945 or Leave_GN7V-64950 or Leave_GN7V-64988 or Leave_GN7V-65030 or Leave_GN7V-65094 or Leave_GN7V-65101 or Leave_GN7V-65148 or Leave_GN7V-65172 or Leave_GN7V-65214 or Leave_GN7V-65273 or Leave_GN7V-65547 or Leave_GN7V-65633 or Leave_GN7V-65636 or Leave_GN7V-65643 or Leave_GN7V-65802 or Leave_GN7V-65932 or Leave_GN7V-66185 or Leave_GN7V-66237 or Leave_GN7V-66247 or Leave_GN7V-66304 or Leave_GN7V-66342 or Leave_GN7V-66343 or Leave_GN7V-66425 or Leave_GN7V-66467 or Leave_GN7V-66568 or Leave_GN7V-66581 or Leave_GN7V-66756 or Leave_GN7V-66969 or Leave_GN7V-66972 or Leave_GN7V-66975 or Leave_GN7V-66977 or Leave_GN7V-66980 or Leave_GN7V-67137 or Leave_GN7V-67183 or Leave_GN7V-67243 or Leave_GN7V-67259 or Leave_GN7V-67285 or Leave_GN7V-49442 or Leave_GN7V-55616 or Leave_GN7V-58351 or Leave_GN7V-63644 or Leave_GN7V-64289

383. Leave_R_CDPREDUCT-RXN_c
   Leave_CDP + Leave_Red-Thioredoxin => Leave_DCDP + Leave_Ox-Thioredoxin + Leave_WATER  (cytosol)

384. Leave_R_FUMHYDR-RXN_c
   Leave_FUM + Leave_WATER => Leave_MAL  (cytosol)
   Genes: Leave_GN7V-66579 or Leave_GN7V-57502 or Leave_GN7V-60779 or Leave_GN7V-63142

385. Leave_R_GLUCOSE-6-PHOSPHATASE-RXN_c
   Leave_GLC-6-P + Leave_WATER => Leave_GLC + Leave_Pi  (cytosol)
   Genes: Leave_GN7V-42958

386. Leave_R_ALDOSE-1-EPIMERASE-RXN_c
   Leave_ALPHA-GLUCOSE <=> Leave_GLC  (cytosol)
   Genes: Leave_GN7V-45980 or Leave_GN7V-45849 or Leave_GN7V-51746 or Leave_GN7V-45616 or Leave_GN7V-61396 or Leave_GN7V-50779 or Leave_GN7V-56849 or Leave_GN7V-44663 or Leave_GN7V-47563 or Leave_GN7V-51415 or Leave_GN7V-42235

387. Leave_R_GLUCISOM-RXN_c
   Leave_GLC <=> Leave_FRU  (cytosol)

388. Leave_R_GTP-CYCLOHYDRO-II-RXN_c
   Leave_GTP + 3 Leave_WATER => Leave_DIAMINO-OH-PHOSPHORIBOSYLAMINO-PYR + Leave_FORMATE + Leave_PPI + 2 Leave_PROTON  (cytosol)
   Genes: Leave_GN7V-44103 or Leave_GN7V-44009 or Leave_GN7V-46614 or Leave_GN7V-48339 or Leave_GN7V-48704 or Leave_GN7V-59525 or Leave_GN7V-63317 or Leave_GN7V-64257

389. Leave_R_THREONINE--TRNA-LIGASE-RXN_c
   Leave_ATP + Leave_PROTON + Leave_THR-tRNAs + Leave_THR => Leave_AMP + Leave_Charged-THR-tRNAs + Leave_PPI  (cytosol)
   Genes: Leave_GN7V-64580 or Leave_GN7V-45962 or Leave_GN7V-54521 or Leave_GN7V-55657 or Leave_GN7V-63665

390. Leave_R_TRANS-CINNAMATE-4-MONOOXYGENASE-RXN_c
   Leave_CPD-674 + Leave_NADPH + Leave_OXYGEN-MOLECULE + Leave_PROTON => Leave_COUMARATE + Leave_NADP + Leave_WATER  (cytosol)
   Genes: Leave_GN7V-61551 or Leave_GN7V-46708 or Leave_GN7V-58916 or Leave_GN7V-59177

391. Leave_R_METHIONINE-GAMMA-LYASE-RXN_c
   Leave_MET + Leave_WATER => Leave_2-OXOBUTANOATE + Leave_AMMONIUM + Leave_CPD-7671  (cytosol)
   Genes: Leave_GN7V-46373 or Leave_GN7V-57871 or Leave_GN7V-42135 or Leave_GN7V-64903 or Leave_GN7V-66305

392. Leave_R_MYO-INOSITOL-1OR-4-MONOPHOSPHATASE-RXN_c
   Leave_1-L-MYO-INOSITOL-1-P + Leave_WATER => Leave_MYO-INOSITOL + Leave_Pi  (cytosol)
   Genes: Leave_GN7V-62723 or Leave_GN7V-47104 or Leave_GN7V-55181 or Leave_GN7V-60803 or Leave_GN7V-41122 or Leave_GN7V-57272

393. Leave_R_NADPYROPHOSPHAT-RXN_c
   Leave_NAD + Leave_WATER => Leave_AMP + Leave_NICOTINAMIDE_NUCLEOTIDE + 2 Leave_PROTON  (cytosol)
   Genes: Leave_GN7V-43267 or Leave_GN7V-64801 or Leave_GN7V-65185 or Leave_GN7V-65201 or Leave_GN7V-66322 or Leave_GN7V-66737 or Leave_GN7V-66864 or Leave_GN7V-66881 or Leave_GN7V-66905 or Leave_GN7V-41469 or Leave_GN7V-42032 or Leave_GN7V-42049 or Leave_GN7V-42526 or Leave_GN7V-42929 or Leave_GN7V-43389 or Leave_GN7V-44283 or Leave_GN7V-44671 or Leave_GN7V-44698 or Leave_GN7V-48534 or Leave_GN7V-49658 or Leave_GN7V-49923 or Leave_GN7V-51401 or Leave_GN7V-51997 or Leave_GN7V-53226 or Leave_GN7V-53947 or Leave_GN7V-55222 or Leave_GN7V-55516 or Leave_GN7V-55631 or Leave_GN7V-55724 or Leave_GN7V-55761 or Leave_GN7V-56122 or Leave_GN7V-56133 or Leave_GN7V-57343 or Leave_GN7V-57560 or Leave_GN7V-58090 or Leave_GN7V-58403 or Leave_GN7V-59684 or Leave_GN7V-60786 or Leave_GN7V-60814 or Leave_GN7V-62248